Histidine metabolism - Rhodococcus sp. p52
KEGG pathway rhq00340
Organism: Rhodococcus sp. p52 (Prokaryotes > Bacteria > Actinomycetota > Rhodococcus)
Projected from a reference pathway through KEGG orthologs, so not all of it need apply to this organism.
Only part of this genome's gene assignments is listed here.
Class: Metabolism > Amino acid metabolism

Histidine biosynthesis, PRPP => histidine (module M00026, complete in this genome):
1. 5-Phospho-alpha-D-ribose 1-diphosphate <=> 1-(5-Phospho-D-ribosyl)-ATP. 1-(5-Phospho-D-ribosyl)-ATP + Diphosphate <=> ATP + 5-Phospho-alpha-D-ribose 1-diphosphate (R01071, EC 2.4.2.17). Catalysed by ATP phosphoribosyltransferase: IM25_17935.
2. 1-(5-Phospho-D-ribosyl)-ATP => Phosphoribosyl-AMP. 1-(5-Phospho-D-ribosyl)-ATP + H2O <=> Phosphoribosyl-AMP + Diphosphate (R04035, EC 3.6.1.31). Catalysed by phosphoribosyl-ATP pyrophosphohydrolase: IM25_17930.
3. Phosphoribosyl-AMP => 5-(5-Phospho-D-ribosylaminoformimino)-1-(5-phosphoribosyl)-imidazole-4-carboxamide. Phosphoribosyl-AMP + H2O <=> 5-(5-Phospho-D-ribosylaminoformimino)-1-(5-phosphoribosyl)-imidazole-4-carboxamide (R04037, EC 3.5.4.19). Catalysed by phosphoribosyl-AMP cyclohydrolase: IM25_19395.
4. 5-(5-Phospho-D-ribosylaminoformimino)-1-(5-phosphoribosyl)-imidazole-4-carboxamide <=> N-(5'-Phospho-D-1'-ribulosylformimino)-5-amino-1-(5''-phospho-D-ribosyl)-4-imidazolecarboxamide (R04640, EC 5.3.1.16). Catalysed by phosphoribosyl isomerase A: IM25_19410.
5. N-(5'-Phospho-D-1'-ribulosylformimino)-5-amino-1-(5''-phospho-D-ribosyl)-4-imidazolecarboxamide => D-erythro-1-(Imidazol-4-yl)glycerol 3-phosphate. N-(5'-Phospho-D-1'-ribulosylformimino)-5-amino-1-(5''-phospho-D-ribosyl)-4-imidazolecarboxamide + L-Glutamine <=> D-erythro-1-(Imidazol-4-yl)glycerol 3-phosphate + 1-(5'-Phosphoribosyl)-5-amino-4-imidazolecarboxamide + L-Glutamate (R04558, EC 4.3.2.10). Catalysed by imidazole glycerol-phosphate synthase subunit HisF: IM25_19400; imidazole glycerol-phosphate synthase subunit HisH: IM25_19430.
6. D-erythro-1-(Imidazol-4-yl)glycerol 3-phosphate => 3-(Imidazol-4-yl)-2-oxopropyl phosphate. D-erythro-1-(Imidazol-4-yl)glycerol 3-phosphate <=> 3-(Imidazol-4-yl)-2-oxopropyl phosphate + H2O (R03457, EC 4.2.1.19). Catalysed by imidazoleglycerol-phosphate dehydratase: IM25_19440.
7. 3-(Imidazol-4-yl)-2-oxopropyl phosphate <=> L-Histidinol phosphate. L-Histidinol phosphate + 2-Oxoglutarate <=> 3-(Imidazol-4-yl)-2-oxopropyl phosphate + L-Glutamate (R03243, EC 2.6.1.9). Catalysed by histidinol-phosphate aminotransferase: IM25_07625, IM25_19445.
8. L-Histidinol phosphate => L-Histidinol. L-Histidinol phosphate + H2O <=> L-Histidinol + Orthophosphate (R03013, EC 3.1.3.15). Catalysed by histidinol-phosphatase: IM25_21575.
9. L-Histidinol => L-Histidinal. L-Histidinol + NAD+ <=> L-Histidinal + NADH + H+ (R03012, EC 1.1.1.23). Catalysed by histidinol dehydrogenase: IM25_19450.
10. L-Histidinal => L-Histidine. L-Histidinal + H2O + NAD+ <=> L-Histidine + NADH + H+ (R01163, EC 1.1.1.23). Catalysed by histidinol dehydrogenase: IM25_19450.

Ergothioneine biosynthesis, bacteria, histidine => ergothioneine (module M01062, partly present):
1. L-Glutamate + L-Cysteine => gamma-L-Glutamyl-L-cysteine. ATP + L-Glutamate + L-Cysteine <=> ADP + Orthophosphate + gamma-L-Glutamyl-L-cysteine (R00894, EC 6.3.2.2). Catalysed by glutamate---cysteine ligase: IM25_11340.
2. New starting compound: L-Histidine => Hercynine. L-Histidine + 3 S-Adenosyl-L-methionine + H+ <=> Hercynine + 3 S-Adenosyl-L-homocysteine (R01169, EC 2.1.1.44). Catalysed by L-histidine Nalpha-methyltransferase: IM25_11355.
3. gamma-L-Glutamyl-L-cysteine + Hercynine => gamma-L-Glutamyl-S-(hercyn-2-yl)-L-cysteine S-oxide. Hercynine + gamma-L-Glutamyl-L-cysteine + Oxygen <=> gamma-L-Glutamyl-S-(hercyn-2-yl)-L-cysteine S-oxide + H2O (R11013, EC 1.14.99.50). Catalysed by gamma-glutamyl hercynylcysteine S-oxide synthase: IM25_11345.
4. gamma-L-Glutamyl-S-(hercyn-2-yl)-L-cysteine S-oxide => S-(Hercyn-2-yl)-L-cysteine S-oxide. gamma-L-Glutamyl-S-(hercyn-2-yl)-L-cysteine S-oxide + H2O <=> S-(Hercyn-2-yl)-L-cysteine S-oxide + L-Glutamate (R11021, EC 3.5.1.118). Catalysed by gamma-glutamyl hercynylcysteine S-oxide hydrolase: IM25_11350.
5. S-(Hercyn-2-yl)-L-cysteine S-oxide => Ergothioneine. Reaction R11023.

Further reactions:
* Imidazole-4-acetaldehyde => Imidazole-4-acetate. Imidazole-4-acetaldehyde + NAD+ + H2O <=> Imidazole-4-acetate + NADH + H+ (R04065, EC 1.2.1.3). Catalysed by aldehyde dehydrogenase (NAD+): IM25_03275, IM25_09925, IM25_13530.

Modules complete in this genome:
* Histidine biosynthesis, PRPP => histidine (M00026)
